Escherichia coli serotype O:1B/Salmonella enterica serotype O:42 O antigen biosynthesis in an organism or community that the file does not name
Subsystem of SRR22360824_bin.10 (ParkinsonLab/Chicken_microbiome), a genome-scale metabolic model of an organism or community that the file does not name. It holds 3 reactions and 1 gene.

1. UDP-N-acetyl-D-glucosamine 2-epimerase (rxn00292_c0), EC 5.1.3.14
   H2O + UDP-N-acetylglucosamine -> UDP + N-Acetyl-D-mannosamine  (cytosol)
   Genes: k141_143885_4668_3535

2. UDP-N-acetyl-D-glucosamine 2-epimerase (rxn00297_c0), EC 5.1.3.14
   UDP-N-acetylglucosamine <-> UDP-N-acetyl-D-mannosamine  (cytosol)
   Genes: k141_143885_4668_3535

3. N-acetyl-D-mannosamine N-acetylmannosaminohydrolase (rxn01953_c0), EC 5.1.3.14
   H2O + UDP-N-acetyl-D-mannosamine -> UDP + N-Acetyl-D-mannosamine  (cytosol)
   Genes: k141_143885_4668_3535